Pathway: Thiamine metabolism - Mycobacterium tuberculosis Haarlem/NITR202
KEGG pathway mtuh00730
Organism: Mycobacterium tuberculosis Haarlem/NITR202 (Prokaryotes > Bacteria > Actinomycetota > Mycobacterium)
Derived from the reference map by orthology, which does not show that the pathway is active here.
Class: Metabolism > Metabolism of cofactors and vitamins

## Reactions
* 1-Deoxy-D-xylulose 5-phosphate + Iminoglycine + Thiocarboxy-[sulfur-carrier protein] => 2-[(2R,5Z)-2-Carboxy-4-methylthiazol-5(2H)-ylidene]ethyl phosphate. 1-Deoxy-D-xylulose 5-phosphate + Iminoglycine + Thiocarboxy-[sulfur-carrier protein] <=> 2-[(2R,5Z)-2-Carboxy-4-methylthiazol-5(2H)-ylidene]ethyl phosphate + Sulfur-carrier protein + 2 H2O (R10247, EC 2.8.1.10). Catalysed by thiazole synthase: thiG (I917_02985).
* 4-Amino-5-hydroxymethyl-2-methylpyrimidine diphosphate + 2-(2-Carboxy-4-methylthiazol-5-yl)ethyl phosphate => Thiamin monophosphate. 4-Amino-5-hydroxymethyl-2-methylpyrimidine diphosphate + 2-(2-Carboxy-4-methylthiazol-5-yl)ethyl phosphate <=> Thiamin monophosphate + Diphosphate + CO2 (R10712, EC 2.5.1.3). Catalysed by thiamine-phosphate pyrophosphorylase: thiE (I917_02965).
* Thiamin monophosphate => Thiamin diphosphate. ATP + Thiamin monophosphate <=> ADP + Thiamin diphosphate (R00617, EC 2.7.4.16). Catalysed by thiamine-monophosphate kinase: I917_20905.
* Glycine => Iminoglycine. Glycine + Oxygen <=> Iminoglycine + Hydrogen peroxide (R07463, EC 1.4.3.19). Catalysed by glycine oxidase: I917_02975.
* Thiamin monophosphate => Thiamine. Thiamin monophosphate + H2O <=> Thiamine + Orthophosphate (R02135, EC 3.1.3.100). Catalysed by ribosome biogenesis GTPase / thiamine phosphate phosphatase: I917_22655.
* 4-Amino-5-hydroxymethyl-2-methylpyrimidine diphosphate + 4-Methyl-5-(2-phosphooxyethyl)thiazole => Thiamin monophosphate. 4-Amino-5-hydroxymethyl-2-methylpyrimidine diphosphate + 4-Methyl-5-(2-phosphooxyethyl)thiazole <=> Diphosphate + Thiamin monophosphate (R03223, EC 2.5.1.3). Catalysed by thiamine-phosphate pyrophosphorylase: thiE.
* Thiamin diphosphate => Thiamin monophosphate. Thiamin diphosphate + H2O <=> Thiamin monophosphate + Orthophosphate (R00615, EC 3.6.1.-). Catalysed by ribosome biogenesis GTPase / thiamine phosphate phosphatase: I917_22655.
* Thiamin diphosphate => Thiamin triphosphate. Thiamin diphosphate + ADP <=> Thiamin triphosphate + AMP (R11319, EC 2.7.4.3). Catalysed by adenylate kinase: adk (I917_05190).
* [Enzyme]-cysteine + L-Cysteine => [Enzyme]-S-sulfanylcysteine. [Enzyme]-cysteine + L-Cysteine <=> [Enzyme]-S-sulfanylcysteine + L-Alanine (R07460, EC 2.8.1.7). Catalysed by cysteine desulfurase: I917_21235.
